iCZ843_M_2 (abzuniga22/gem3): Glycolysis / Gluconeogenesis;Carbon fixation
Organism: an organism or community that the file does not name
4 reactions and 3 genes.
The model file names no subsystems; reactions are grouped by the subsystem or pathway that their identifiers have in BiGG, VMH, KEGG or MetaCyc, so a group may be only a fragment of its pathway.

reaction | equation | compartment | EC | gene rule | PMID
phosphoglycerate kinase, chloroplast | 3-Phospho-D-glyceroyl phosphate + ADP <=> 3-Phospho-D-glycerate + ATP | chloroplast | 2.7.2.3 | maker_Scaffold_101-augustus-gene-0.72 | -
phosphoglycerate kinase, mitochondrial | 3-Phospho-D-glyceroyl phosphate + ADP <=> 3-Phospho-D-glycerate + ATP | mitochondrion | 2.7.2.3 | maker_Scaffold_65-augustus-gene-0.259 | -
pyruvate kinase, mitochondrial | ADP + H+ + Phosphoenolpyruvate => ATP + Pyruvate | mitochondrion | 2.7.1.40 | - | -
triosephosphate isomerase | Dihydroxyacetone phosphate <=> D-glyceraldehyde 3-phosphate | chloroplast | 5.3.1.1 | augustus_masked_Scaffold_203-abinit-gene-0.4 | -

Genes: maker_Scaffold_101-augustus-gene-0.72, maker_Scaffold_65-augustus-gene-0.259, augustus_masked_Scaffold_203-abinit-gene-0.4